AGORA2 Staphylococcus aureus subsp aureus str JKD6008: Purine synthesis
Organism: Staphylococcus aureus subsp aureus str JKD6008
11 reactions and 11 genes.

1. adenylsuccinate lyase (ADSL1r), EC 4.3.2.2
   N6-(1,2-Dicarboxyethyl)-AMP <=> AMP + Fumarate  (cytosol)
   Genes: SAA6008_RS10420
   Rhea 16856; KEGG R01083; MetaNetX MNXR95493

2. adenylosuccinate lyase (ADSL2r), EC 4.3.2.2
   (S)-2-[5-Amino-1-(5-phospho-D-ribosyl)imidazole-4-carboxamido]succinate <=> 5-Amino-1-(5-Phospho-D-ribosyl)imidazole-4-carboxamide + Fumarate  (cytosol)
   Genes: SAA6008_RS10420
   MetaNetX MNXR95494

3. Phosphoribosylaminoimidazolecarboxamide Formyltransferase (AICART), EC 2.1.2.3
   10-Formyltetrahydrofolate + 5-Amino-1-(5-Phospho-D-ribosyl)imidazole-4-carboxamide <=> 5-Formamido-1-(5-phospho-D-ribosyl)imidazole-4-carboxamide + 5,6,7,8-Tetrahydrofolate  (cytosol)
   Genes: 546342.4.1086_12.peg
   Rhea 22195; KEGG R04560; MetaNetX MNXR95639

4. IMP Cyclohydrolase (IMPC), EC 2.1.2.3, 3.5.4.10
   Water + IMP <=> 5-Formamido-1-(5-phospho-D-ribosyl)imidazole-4-carboxamide  (cytosol)
   Genes: 546342.4.1086_12.peg
   Rhea 18448; KEGG R01127; MetaNetX MNXR100783

5. Glutamine Phosphoribosyldiphosphate Amidotransferase (GLUPRT), EC 2.4.2.14
   L-glutamine + Water + 5-Phospho-alpha-D-ribose 1-diphosphate => L-glutamate + Diphosphate + 5-Phospho-beta-D-ribosylamine  (cytosol)
   Genes: 546342.4.1083.peg
   Rhea 14908; KEGG R01072; MetaNetX MNXR100287

6. phosphoribosylglycinamide synthetase (PRAGS), EC 6.3.4.13
   ATP + Glycine + 5-Phospho-beta-D-ribosylamine => ADP + N1-(5-Phospho-D-ribosyl)glycinamide + proton + hydrogenphosphate  (cytosol)
   Genes: 546342.4.1087.peg
   MetaNetX MNXR69784

7. phosphoribosylglycinamide formyltransferase, irreversible (GARFTi), EC 2.1.2.2
   10-Formyltetrahydrofolate + N1-(5-Phospho-D-ribosyl)glycinamide => N2-Formyl-N1-(5-phospho-D-ribosyl)glycinamide + proton + 5,6,7,8-Tetrahydrofolate  (cytosol)
   Genes: 546342.4.1085_3.peg
   MetaNetX MNXR2551

8. Phosphoribosylformylglycinamidine Synthase (PRFGS), EC 6.3.5.3
   ATP + N2-Formyl-N1-(5-phospho-D-ribosyl)glycinamide + L-glutamine + Water => ADP + 2-(Formamido)-N1-(5-phospho-D-ribosyl)acetamidine + L-glutamate + proton + hydrogenphosphate  (cytosol)
   Genes: 546342.4.1080_7.peg or 546342.4.1081_6.peg or 546342.4.1082_5.peg
   MetaNetX MNXR103165

9. phosphoribosylaminoimidazole synthase (PRAIS), EC 6.3.3.1
   ATP + 2-(Formamido)-N1-(5-phospho-D-ribosyl)acetamidine => ADP + 5-amino-1-(5-phospho-D-ribosyl)imidazole + 2 proton + hydrogenphosphate  (cytosol)
   Genes: 546342.4.1084_8.peg
   MetaNetX MNXR103157

10. Phosphoribosylaminoimidazole carboxylase (AIRC4), EC 4.1.1.21
   5-amino-1-(5-phospho-D-ribosyl)imidazole + ATP + Bicarbonate => 5-amino-1-(5-phospho-D-ribosyl)imidazole-4-carboxylate + ADP + proton + hydrogenphosphate  (cytosol)
   Genes: 546342.4.1078_9.peg
   MetaNetX MNXR79878

11. phosphoribosylaminoimidazolesuccinocarboxamide synthase (PRASCSi), EC 6.3.2.6
   5-amino-1-(5-phospho-D-ribosyl)imidazole-4-carboxylate + L-aspartate + ATP => (S)-2-[5-Amino-1-(5-phospho-D-ribosyl)imidazole-4-carboxamido]succinate + ADP + proton + hydrogenphosphate  (cytosol)
   Genes: 546342.4.1079_10.peg
   MetaNetX MNXR103158

Genes: SAA6008_RS10420, 546342.4.1086_12.peg, 546342.4.1078_9.peg, 546342.4.1085_3.peg, 546342.4.1083.peg, 546342.4.1087.peg, 546342.4.1084_8.peg, 546342.4.1079_10.peg, 546342.4.1080_7.peg, 546342.4.1081_6.peg, 546342.4.1082_5.peg